Caccosoma_faecigallinarum_corn_gapFilled_adapted (ParkinsonLab/Chicken_microbiome): thioredoxin pathway
Organism: an organism or community that the file does not name
3 reactions and 1 gene.

1. NADPH:oxidized-thioredoxin oxidoreductase (rxn05289_c0), EC 1.8.1.9, 1.6.4.5
   H+ + NADPH + trdox -> NADP + trdrd  (cytosol)
   Genes: k141_196_26717_25824

2. L-cysteine,glutathione:NADP+ oxidoreductase (disulfide-forming) (rxn05910_c0), EC 1.8.1.9, 1.6.4.5
   NADPH + S-Glutathionyl-L-cysteine -> NADP + L-Cysteine + GSH  (cytosol)
   Genes: k141_196_26717_25824

3. methaneselenol:NADP+ oxidoreductase (rxn16213_c0), EC 1.8.1.9, 1.6.4.5
   2 H+ + 2 NADPH + Methylselenic acid -> 2 H2O + 2 NADP + Methaneselenol  (cytosol)
   Genes: k141_196_26717_25824